blankName (QuantitativeBiology/ai-hackathon-humangem): genome-scale metabolic model of Homo sapiens
File medium-295aebde02b012ec_human1-1.19.0_P1.xml.gz in the GitHub repository QuantitativeBiology/ai-hackathon-humangem.
release_status: release candidate (P1 per D11; built before T1)
model_id: medium-295aebde02b012ec
medium: M2(f=1) DMEM:F12|serum-free
medium_source_tier: onboarded_sensitivity:2
git_commit: b200324e1cd2eb5a760e6213f188eb33fa0dc7ac
input_shas: {"data/Human1/data/metabolicTasks/metabolicTasks_Essential.txt": "d0c58503fc44d1eb49ea1b89f4cc90930a06bcd2c3972083c0986cfb126a0f18", "data/Human1/model/Human-GEM.xml": "5aa161fbd52e79051dc445d87965db0716219d95ef1a6f0a8c5bd51fd60e075c", "data/depmap/Model.csv": "65eb1895800e71a963a3ab56e5d08c8d006cb0d9e7aa68f7e34a3810a2a3cbc7", "results/m6/scores/line_assignment.tsv": "ab0faa7b5b4e8f2638fa814d20a967f53edde7b82baa792d1dd3f9807e734858", "results/m6/scores/w3_mev.tsv": "4fe6bb5a8dc5f4cb22319287ccb9749cf267674bc22f215240058f236331fefd", "results/m6/sweeps/catalog.tsv": "c7b906bf2b31340fcab1f5ac0510a2916bcaadc822383a0125911048721d9cb2", "results/m6/sweeps/ratio_r_human1.parquet": "71267b89b247793898f6e0441612e83dab223c53a9e14b6c5fe95c3cf17b7f18", "results/w2/controls/line_sweeps.tsv": "404018a7ec576e3dcb1d0467f758dcf9653715e286636c5ee5119f5cb21af42e", "results/w2/floor/floor.tsv": "7f6f44ddbd1d82944560d7815f520bc904d41430d945d34d412e8da72434a4b2", "results/w2/floor/floor_mult.tsv": "c691d206f1c1b33ed5668b3e82b1ea71f10eee5f9927e2a7127300d4fbbc5e7b", "results/w2/floor/requirements.tsv": "8365032f180e4dd050ceeca50abae69f7211da5d52f5decb56c40dba2f5b74cc", "results/w2/ko/ratio_r_human1.parquet": "e8050295406794d739b071f669992063f03bebe6f98b47c296803bfe192722ad", "results/w2/media_library/compositions.tsv": "1ae56834254ba1991d25461e1d950962e00f6cd23a5f2ce0c72832d2b2cd8326", "results/w2/media_library/exchange_map.tsv": "b38111abb246e55955b4ca6b65869a3d8e0d84136679ab7c07f7549bf
repaired_reactions: none (generic parent; no context family, nothing pruned or re-opened)
flags: W3-D1;W2-SHUF;W2-MOPEN

The model has 12971 reactions, 8455 metabolites and 2887 genes. Metabolites by compartment: cytosol 3341, extracellular 1660, endoplasmic reticulum 971, mitochondria 931, peroxisome 507, lysosome 452, Golgi apparatus 361, nucleus 212, inner mitochondria 20.

Subsystems (reactions, genes):
- Transport reactions: 4157, 563
- Exchange/demand reactions: 1658, 0
- Drug metabolism: 572, 55
- Fatty acid oxidation: 441, 70
- Bile acid biosynthesis: 256, 94
- Peptide metabolism: 242, 0
- Formation and hydrolysis of cholesterol esters: 179, 4
- Leukotriene metabolism: 170, 199
- Isolated: 158, 524
- Xenobiotics metabolism: 158, 110
- Phenylalanine, tyrosine and tryptophan biosynthesis: 157, 133
- Arachidonic acid metabolism: 138, 107
- Carnitine shuttle (endoplasmic reticular): 131, 7
- Sphingolipid metabolism: 131, 130
- Nucleotide metabolism: 125, 151
- Carnitine shuttle (mitochondrial): 112, 8
- Purine metabolism: 109, 136
- Glycerophospholipid metabolism: 102, 106
- Arginine and proline metabolism: 99, 58
- N-glycan metabolism: 95, 69
- Inositol phosphate metabolism: 93, 101
- Retinol metabolism: 93, 129
- Steroid metabolism: 92, 88
- Miscellaneous: 80, 95
- Tyrosine metabolism: 78, 60
- Pyrimidine metabolism: 76, 71
- Glycerolipid metabolism: 76, 65
- Keratan sulfate degradation: 76, 13
- Fatty acid biosynthesis: 75, 27
- Omega-3 fatty acid metabolism: 74, 52
- Prostaglandin biosynthesis: 71, 49
- Acyl-CoA hydrolysis: 68, 9
- Fatty acid activation (cytosolic): 67, 16
- Estrogen metabolism: 66, 68
- Folate metabolism: 64, 18
- Glycine, serine and threonine metabolism: 63, 59
- Eicosanoid metabolism: 60, 42
- Cholesterol metabolism: 60, 31
- Omega-6 fatty acid metabolism: 59, 38
- Keratan sulfate biosynthesis: 59, 22
- Carnitine shuttle (cytosolic): 57, 3
- Beta oxidation of even-chain fatty acids (mitochondrial): 57, 14
- Fatty acid activation (endoplasmic reticular): 55, 10
- Valine, leucine, and isoleucine metabolism: 53, 68
- Glycosphingolipid biosynthesis-lacto and neolacto series: 51, 27
- Vitamin E metabolism: 51, 55
- Fatty acid metabolism: 51, 7
- Beta oxidation of even-chain fatty acids (peroxisomal): 50, 9
- Blood group biosynthesis: 49, 16
- Pool reactions: 48, 11
- Cysteine and methionine metabolism: 46, 43
- Chondroitin / heparan sulfate biosynthesis: 45, 43
- Glycolysis / Gluconeogenesis: 44, 73
- Chondroitin sulfate degradation: 44, 17
- Lysine metabolism: 42, 49
- Alanine, aspartate and glutamate metabolism: 41, 35
- Starch and sucrose metabolism: 38, 31
- Amino sugar and nucleotide sugar metabolism: 38, 32
- Beta oxidation of unsaturated fatty acids (n-9) (peroxisomal): 38, 9
- Beta oxidation of odd-chain fatty acids (mitochondrial): 38, 11
- Glycosphingolipid biosynthesis-ganglio series: 37, 25
- Androgen metabolism: 36, 23
- Nicotinate and nicotinamide metabolism: 36, 46
- Protein degradation: 35, 20
- Linoleate metabolism: 35, 63
- Pyruvate metabolism: 34, 47
- Tricarboxylic acid cycle and glyoxylate/dicarboxylate metabolism: 34, 47
- Vitamin D metabolism: 34, 10
- Bile acid recycling: 33, 16
- Fatty acid biosynthesis (even-chain): 32, 6
- Fatty acid biosynthesis (unsaturated): 32, 15
- Glycosylphosphatidylinositol (GPI)-anchor biosynthesis: 31, 28
- Heparan sulfate degradation: 30, 13
- Fatty acid biosynthesis (odd-chain): 29, 1
- Porphyrin metabolism: 28, 22
- Cholesterol biosynthesis 1 (Bloch pathway): 27, 19
- Biopterin metabolism: 27, 12
- Pentose phosphate pathway: 26, 27
- Propanoate metabolism: 25, 43
- Glycosphingolipid metabolism: 25, 75
- Pantothenate and CoA metabolism: 25, 13
- Protein assembly: 24, 13
- Fructose and mannose metabolism: 23, 32
- Metabolism of other amino acids: 23, 28
- Beta oxidation of poly-unsaturated fatty acids (mitochondrial): 22, 8
- Galactose metabolism: 21, 26
- Aminoacyl-tRNA biosynthesis: 21, 21
- Acylglycerides metabolism: 21, 38
- Beta oxidation of unsaturated fatty acids (n-9) (mitochondrial): 21, 12
- Histidine metabolism: 20, 56
- Fatty acid elongation (even-chain): 20, 15
- Beta oxidation of phytanic acid (peroxisomal): 20, 13
- Serotonin and melatonin biosynthesis: 20, 54
- Phosphatidylinositol phosphate metabolism: 20, 22
- O-glycan metabolism: 19, 31
- Beta oxidation of di-unsaturated fatty acids (n-6) (peroxisomal): 18, 9
- Beta oxidation of di-unsaturated fatty acids (n-6) (mitochondrial): 18, 13
- Terpenoid backbone biosynthesis: 18, 15
- Artificial reactions: 18, 0
- Tryptophan metabolism: 17, 21
- Glutathione metabolism: 17, 32
- Beta oxidation of unsaturated fatty acids (n-7) (mitochondrial): 17, 12
- Pentose and glucuronate interconversions: 16, 14
- Beta-alanine metabolism: 16, 20
- Cholesterol biosynthesis 3 (Kandustch-Russell pathway): 16, 9
- Ether lipid metabolism: 16, 43
- Ascorbate and aldarate metabolism: 15, 10
- Beta oxidation of branched-chain fatty acids (mitochondrial): 13, 9
- Fatty acid elongation (odd-chain): 12, 15
- Fatty acid desaturation (even-chain): 12, 5
- Biotin metabolism: 12, 2
- Dietary fiber binding: 12, 0
- Glycosphingolipid biosynthesis-globo series: 11, 15
- Glucocorticoid biosynthesis: 11, 8
- Vitamin B6 metabolism: 11, 7
- Sulfur metabolism: 10, 10
- Oxidative phosphorylation: 10, 106
- ROS detoxification: 10, 4
- Ubiquinone synthesis: 10, 3
- Vitamin A metabolism: 10, 8
- Butanoate metabolism: 9, 18
- C5-branched dibasic acid metabolism: 9, 6
- Protein modification: 8, 8
- Carnitine shuttle (peroxisomal): 8, 7
- Beta oxidation of unsaturated fatty acids (n-7) (peroxisomal): 8, 9
- Riboflavin metabolism: 7, 13
- Thiamine metabolism: 7, 6
- Phenylalanine metabolism: 6, 3
- Lipoic acid metabolism: 4, 3
- Cholesterol biosynthesis 2: 4, 3
- Vitamin B12 metabolism: 4, 2
- Ubiquinone and other terpenoid-quinone biosynthesis: 4, 1
- Heme degradation: 3, 3
- Fatty acid desaturation (odd-chain): 2, 2
- Alkaloids biosynthesis: 2, 0
- Vitamin C metabolism: 2, 3
- Vitamin B2 metabolism: 2, 2
- Hippurate metabolism: 2, 0
- octane oxidation: 2, 3
- Toluene degradation: 2, 1
- Insect hormone biosynthesis: 2, 1
- Beta oxidation of odd-chain fatty acids (peroxisomal): 1, 0
- Glyoxylate and dicarboxylate metabolism: 1, 2
- Urea cycle: 1, 0
- Triacylglycerol synthesis: 1, 0
- Fatty acid degradation: 1, 1
- Pentose Phosphate Pathway: 1, 2

Biomass reaction Generic Human Biomass Reaction: 0.505626 alanine [cytosol] + 0.35926 arginine [cytosol] + 0.279425 asparagine [cytosol] + 0.352607 aspartate [cytosol] + 20.7045 ATP [cytosol] + 0.020401 cholesterol [cytosol] + 0.011658 CL pool [cytosol] + 0.039036 CTP [cytosol] + 0.046571 cysteine [cytosol] + 0.013183 dATP [nucleus] + 0.009442 dCTP [nucleus] + 0.009898 dGTP [nucleus] + 0.013091 dTTP [nucleus] + 0.275194 glucose-6-phosphate [cytosol] + 0.385872 glutamate [cytosol] + 0.325996 glutamine [cytosol] + 0.538891 glycine [cytosol] + 0.036117 GTP [cytosol] + 20.6508 H2O [cytosol] + 0.126406 histidine [cytosol] + 0.286078 isoleucine [cytosol] + 0.545544 leucine [cytosol] + 0.592114 lysine [cytosol] + 0.153018 methionine [cytosol] + 0.154463 PC-LD pool [cytosol] + 0.055374 PE-LD pool [cytosol] + 0.259466 phenylalanine [cytosol] + 0.023315 PI pool [cytosol] + 0.412484 proline [cytosol] + 0.005829 PS-LD pool [cytosol] + 0.392525 serine [cytosol] + 0.017486 SM pool [cytosol] + 0.31269 threonine [cytosol] + 0.013306 tryptophan [cytosol] + 0.159671 tyrosine [cytosol] + 0.053446 UTP [cytosol] + 0.352607 valine [cytosol] + 0.002914 PG-CL pool [cytosol] => 20.6508 ADP [cytosol] + 20.6508 H+ [cytosol] + 20.6508 Pi [cytosol] + biomass [cytosol]

Biomass reaction Biomass maintenance reaction without replication precursors: 0.50563 alanine + 0.35926 arginine + 0.27942 asparagine + 0.35261 aspartate + 20.7045 ATP + 0.020401 cholesterol + 0.011658 CL pool + 0.039036 CTP + 0.046571 cysteine + 0.27519 glucose-6-phosphate + 0.38587 glutamate + 0.326 glutamine + 0.53889 glycine + 0.036117 GTP + 20.6508 H2O + 0.12641 histidine + 0.28608 isoleucine + 0.54554 leucine + 0.59211 lysine + 0.15302 methionine + 0.15446 PC-LD pool + 0.055374 PE-LD pool + 0.25947 phenylalanine + 0.023315 PI pool + 0.41248 proline + 0.005829 PS-LD pool + 0.39253 serine + 0.017486 SM pool + 0.31269 threonine + 0.013306 tryptophan + 0.15967 tyrosine + 0.053446 UTP + 0.35261 valine + 0.002914 PG-CL pool => 20.6508 ADP + 20.6508 H+ + 20.6508 Pi + biomass